Achromobacter xylosoxidans GCA_001038045.1 (cristalzucsd/Achromobacter_xylosoxidans): Arginine and proline metabolism
Organism: Achromobacter xylosoxidans
35 reactions and 32 genes.
The model file names no subsystems; reactions are grouped by the subsystem or pathway that their identifiers have in BiGG, VMH, KEGG or MetaCyc, so a group may be only a fragment of its pathway.

- N2-Acetyl-L-ornithine + H2O → Acetate + Ornithine in the cytoplasm. Acetylornithine deacetylase (EC 3.5.1.16, 3.5.1.14), encoded by G_KMJ89767__46__1 [KMJ89767.1] or G_KMJ88428__46__1 [KMJ88428.1].
- Carbamoyl phosphate + Ornithine ⇌ L-Citrulline + H+ + Phosphate in the cytoplasm. Ornithine carbamoyltransferase (EC 2.1.3.3), encoded by G_KMJ87510__46__1 [KMJ87510.1].
- L-Citrulline + L-Aspartate + ATP → H+ + N(omega)-(L-Arginino)succinate + Diphosphate + AMP in the cytoplasm. Argininosuccinate synthase (EC 6.3.4.5), encoded by G_KMJ87504__46__1 [KMJ87504.1].
- N(omega)-(L-Arginino)succinate ⇌ L-Arginine + Fumarate in the cytoplasm. Argininosuccinate lyase (EC 4.3.2.1), encoded by G_KMJ89244__46__1 [KMJ89244.1] or G_KMJ90811__46__1 [KMJ90811.1].
- H+ + L-Arginine → Agmatine + CO2 in the cytoplasm. Arginine decarboxylase (EC 4.1.1.19), encoded by G_KMJ90758__46__1 [KMJ90758.1].
- H2O + Agmatine → Urea + Putrescine in the cytoplasm. Agmatinase (EC 3.5.3.11), encoded by G_KMJ89905__46__1 [KMJ89905.1].
- 2-Oxoglutarate + Putrescine → 4-Aminobutanal + L-Glutamate in the cytoplasm. Putrescine Transaminase (EC 2.6.1.29, 2.6.1.82), encoded by G_KMJ87498__46__1 [KMJ87498.1].
- 4-Aminobutanal + NAD+ + H2O → 2 H+ + 4-Aminobutanoate + NADH in the cytoplasm. Aminobutyraldehyde dehydrogenase (EC 1.2.1.19, 1.2.1.3, 1.2.1.-), encoded by G_KMJ87732__46__1 [KMJ87732.1].
- 2-Oxoglutarate + 4-Aminobutanoate → L-Glutamate + Succinic semialdehyde in the cytoplasm. 4-aminobutyrate transaminase (EC 2.6.1.19), encoded by G_KMJ92332__46__1 [KMJ92332.1].
- 2-Oxoglutarate + N2-Acetyl-L-ornithine ⇌ N-Acetyl-L-glutamate 5-semialdehyde + L-Glutamate in the cytoplasm. Acetylornithine transaminase (EC 2.6.1.11), encoded by G_KMJ89734__46__1 [KMJ89734.1] or G_KMJ87498__46__1 [KMJ87498.1].
- N-Acetyl-L-glutamate 5-semialdehyde + Phosphate + NADP+ ⇌ H+ + NADPH + N-Acetyl-L-glutamyl 5-phosphate in the cytoplasm. N-acetyl-g-glutamyl-phosphate reductase (EC 1.2.1.38), encoded by G_KMJ87801__46__1 [KMJ87801.1] or G_KMJ92700__46__1 [KMJ92700.1] or G_KMJ92700__46__1 [KMJ92700.1].
- Acetyl-CoA + L-Glutamate → H+ + N-Acetyl-L-glutamate + CoA in the cytoplasm. N-acetylglutamate synthase (EC 2.3.1.1), encoded by G_KMJ87479__46__1 [KMJ87479.1] or G_KMJ87479__46__1 [KMJ87479.1].
- ATP + N-Acetyl-L-glutamate → ADP + N-Acetyl-L-glutamyl 5-phosphate in the cytoplasm. Acetylglutamate kinase (EC 2.7.2.8), encoded by G_KMJ91094__46__1 [KMJ91094.1].
- ATP + L-Glutamate → ADP + L-Glutamate 5-phosphate in the cytoplasm. Glutamate 5-kinase (EC 2.7.2.11), encoded by G_KMJ91021__46__1 [KMJ91021.1].
- H+ + NADPH + L-Glutamate 5-phosphate → Phosphate + NADP+ + L-Glutamate 5-semialdehyde in the cytoplasm. Glutamate-5-semialdehyde dehydrogenase (EC 1.2.1.41), encoded by G_KMJ92655__46__1 [KMJ92655.1].
- L-Glutamate 5-semialdehyde → H+ + 1-Pyrroline-5-carboxylate + H2O in the cytoplasm. L-glutamate 5-semialdehyde dehydratase (spontaneous), spontaneous (no gene).
- NAD+ + 1-Pyrroline-5-carboxylate + 2 H2O → H+ + L-Glutamate + NADH in the cytoplasm. 1-pyrroline-5-carboxylate dehydrogenase (EC 1.5.1.12, 1.2.1.88), encoded by G_KMJ91959__46__1 [KMJ91959.1].
- 2 H+ + 1-Pyrroline-5-carboxylate + NADPH → NADP+ + L-Proline in the cytoplasm. Pyrroline-5-carboxylate reductase (EC 1.5.1.2), encoded by G_KMJ87555__46__1 [KMJ87555.1] or G_KMJ90903__46__1 [KMJ90903.1].
- Ubiquinone-8 + L-Proline → H+ + Ubiquinol-8 + 1-Pyrroline-5-carboxylate in the cytoplasm. Proline dehydrogenase (q8), encoded by G_KMJ91959__46__1 [KMJ91959.1].
- NAD+ + H2O + Succinic semialdehyde → 2 H+ + Succinate + NADH in the cytoplasm. Succinate-semialdehyde dehydrogenase (NAD) (EC 1.2.1.16, 1.2.1.24), encoded by G_KMJ92333__46__1 [KMJ92333.1].
- NADP+ + H2O + Succinic semialdehyde → 2 H+ + Succinate + NADPH in the cytoplasm. Succinate-semialdehyde dehydrogenase (NADP) (EC 1.2.1.79, 1.2.1.16), encoded by G_KMJ92333__46__1 [KMJ92333.1].
- H+ + NADH + Succinic semialdehyde ⇌ Gamma-hydroxybutyrate + NAD+ in the cytoplasm. Gamma-hydroxybutyrate dehydrogenase (NADH) (EC 1.1.1.61), encoded by G_KMJ89103__46__1 [KMJ89103.1].
- S-Adenosylmethioninamine + Putrescine → H+ + 5-Methylthioadenosine + Spermidine in the cytoplasm. Spermidine synthase (EC 2.5.1.16), encoded by G_KMJ92612__46__1 [KMJ92612.1].
- Acetyl-CoA + Spermidine → H+ + N1-Acetylspermidine + CoA in the cytoplasm. Spermidine acetyltransferase (EC 2.3.1.57), encoded by G_KMJ88678__46__1 [KMJ88678.1].
- Acetyl-CoA + Spermidine → H+ + N8-Acetylspermidine + CoA in the cytoplasm. Spermidine acetyltransferase (N8) (EC 2.6.1.29, 2.3.1.57), encoded by G_KMJ88678__46__1 [KMJ88678.1].
- Reduced glutathione + ATP + Spermidine → H+ + ADP + Phosphate + Glutathionylspermidine in the cytoplasm. Glutathionylspermidine synthetase (EC 6.3.1.8, 6.3.1.9), encoded by G_KMJ88479__46__1 [KMJ88479.1].
- Glutathionylspermidine + H2O → Reduced glutathione + Spermidine in the cytoplasm. Glutathionylspermidine amidase (EC 3.5.1.-, 3.5.1.78), encoded by G_KMJ88479__46__1 [KMJ88479.1].
- H+ + Ornithine → Putrescine + CO2 in the cytoplasm. Ornithine Decarboxylase (EC 4.1.1.17), encoded by G_KMJ90758__46__1 [KMJ90758.1].
- 2-Oxoglutarate + N2-Succinyl-L-ornithine → N2-Succinyl-L-glutamate 5-semialdehyde + L-Glutamate in the cytoplasm. Succinylornithine transaminase (EC 2.6.1.81), encoded by G_KMJ89734__46__1 [KMJ89734.1].
- N2-Succinyl-L-glutamate 5-semialdehyde + NAD+ + H2O → 2 H+ + N2-Succinyl-L-glutamate + NADH in the cytoplasm. Succinylglutamic semialdehyde dehydrogenase (EC 1.2.1.71), encoded by G_KMJ89940__46__1 [KMJ89940.1].
- 2 ATP + L-Glutamine + Bicarbonate + H2O → 2 H+ + 2 ADP + Phosphate + L-Glutamate + Carbamoyl phosphate in the cytoplasm. Carbamoyl-phosphate synthase (glutamine-hydrolysing) (EC 6.3.5.5), encoded by G_KMJ88082__46__1 [KMJ88082.1] and G_KMJ88083__46__1 [KMJ88083.1].
- H+ + L-Arginine → Agmatine + CO2 in the periplasm. Arginine decarboxylase (EC 4.1.1.19), encoded by G_KMJ90758__46__1 [KMJ90758.1].
- L-Prolinylglycine + H2O → Glycine + L-Proline in the cytoplasm. Aminopeptidase (pro-gly), encoded by G_KMJ90421__46__1 [KMJ90421.1] or G_KMJ90152__46__1 [KMJ90152.1].
- H+ + S-Adenosyl-L-methionine → S-Adenosylmethioninamine + CO2 in the cytoplasm. Adenosylmethionine decarboxylase (EC 4.1.1.50), encoded by G_KMJ92608__46__1 [KMJ92608.1].
- 1,5-Diaminopentane + S-Adenosylmethioninamine → H+ + 5-Methylthioadenosine + N-3-aminopropyl-1,5-diaminopentane in the cytoplasm. Aminopropylcadaverine synthase (EC 2.5.1.16), encoded by G_KMJ92612__46__1 [KMJ92612.1].